One subsystem of akk_GCF_023516715.1 (Zhangjyfree/fast-mic-manuscript), a genome-scale metabolic model of an organism or community that the file does not name: 13 reactions and 7 genes.

- NAD + L-Malate <-> H+ + NADH + Oxaloacetate in the cytosol. (S)-malate:NAD+ oxidoreductase (EC 1.1.1.37), encoded by NZ_JAMGSI010000001_1_195. KEGG R00342; MetaNetX MNXR101439.
- Pyruvate + D-methylmalonyl-CoA <-> Oxaloacetate + Propionyl-CoA in the cytosol. (S)-2-Methyl-3-oxopropanoyl-CoA:pyruvate carboxyltransferase (EC 2.1.3.1), encoded by NZ_JAMGSI010000001_1_13 or NZ_JAMGSI010000001_1_748. KEGG R00930; MetaNetX MNXR106756.
- Succinate + Propionyl-CoA <-> Succinyl-CoA + Propionate in the cytosol. Propanoyl-CoA: succinate CoA-transferase (EC 2.8.3.27), encoded by NZ_JAMGSI010000001_1_7. MetaNetX MNXR123152.
- L-methylmalonyl-CoA <-> Succinyl-CoA in the cytosol. (R)-Methylmalonyl-CoA CoA-carbonylmutase (EC 5.4.99.2), encoded by NZ_JAMGSI010000001_1_843. KEGG R00833; MetaNetX MNXR101661.
- L-Malate <-> H2O + Fumarate in the cytosol. (S)-malate hydro-lyase (fumarate-forming) (EC 4.2.1.2), encoded by NZ_JAMGSI010000001_1_1168. KEGG R01082; MetaNetX MNXR99705.
- Fumarate + Menaquinol 8 -> Succinate + Menaquinone 8 in the cytosol. fumarate reductase (EC 1.3.5.1), encoded by NZ_JAMGSI010000002_1_191.
- Succinate + Ubiquinone-8 -> Fumarate + Ubiquinol-8 in the cytosol. fumarate reductase complex (i.e. FRD, involved in anaerobic respiration, repressed in aerobic respiration) (EC 1.3.5.1), encoded by NZ_JAMGSI010000002_1_191.
- Fumarate + 2-Demethylmenaquinol 8 -> Succinate + 2-Demethylmenaquinone 8 in the cytosol. fumarate reductase (EC 1.3.5.1), encoded by NZ_JAMGSI010000002_1_191.
- Succinate + Ubiquinone-6 -> Fumarate + Ubiquinol-6 in the cytosol. Succinic dehydrogenase (EC 1.3.5.1), encoded by NZ_JAMGSI010000002_1_191.
- Fumarate + Menaquinol6 -> Succinate + Menaquinone6 in the cytosol. fumarate reductase (EC 1.3.5.1), encoded by NZ_JAMGSI010000002_1_191.
- Fumarate [cytosol] + mql7 [extracellular space] <-> Succinate [cytosol] + Menaquinone 7 [extracellular space]. succinate dehydrogenase (menaquinol 7:0 proton) (EC 1.3.5.1), encoded by NZ_JAMGSI010000002_1_191.
- Fumarate [cytosol] + methymenaquinol 7 [extracellular space] -> Succinate [cytosol] + methylmenaquinone 7 [extracellular space]. succinate dehydrogenase (methylmenaquinol 7: 0proton) (EC 1.3.5.1), encoded by NZ_JAMGSI010000002_1_191.
- L-methylmalonyl-CoA <-> D-methylmalonyl-CoA in the cytosol. Methylmalonyl-CoA epimerase (EC 5.1.99.1), no gene assigned. KEGG R02765; MetaNetX MNXR101657.

Subsystem: pyruvate fermentation to propanoate I